Pentose phosphate pathway in Streptococcus macedonicus (strain ACA-DC 198)
Subsystem of Path2Models BMID000000141786, a genome-scale metabolic model of Streptococcus macedonicus (strain ACA-DC 198). It holds 14 reactions and 11 genes.
The model assigns no subsystems; reactions are grouped by the KEGG pathway of their KEGG reaction, so a group may be only a fragment of its pathway. Arrows are two-way because the pipeline did not curate directions.

1. D-fructose-1,6-bisphosphate D-glyceraldehyde-3-phosphate-lyase (glycerone-phosphate-forming), EC 4.1.2.13
   D-fructofuranose 1,6-bisphosphate(4-) ⇌ D-glyceraldehyde 3-phosphate + glycerone phosphate  (intracellular)
   Genes: SMA_0295

2. 2-deoxy-D-ribose-5-phosphate acetaldehyde-lyase (D-glyceraldehyde-3-phosphate-forming), EC 4.1.2.4
   D-glyceraldehyde 3-phosphate + acetaldehyde ⇌ 2-deoxy-D-ribofuranose 5-phosphate(2-)  (intracellular)
   Genes: SMA_1059

3. 2-deoxy-D-ribose 1-phosphate 1,5-phosphomutase, EC 5.4.2.7
   2-deoxy-alpha-D-ribose 1-phosphate(2-) ⇌ 2-deoxy-D-ribofuranose 5-phosphate(2-)  (intracellular)
   Genes: SMA_0845

4. Sedoheptulose-7-phosphate:D-glyceraldehyde-3-phosphate glycolaldehyde transferase, EC 2.2.1.1
   sedoheptulose 7-phosphate(2-) + D-glyceraldehyde 3-phosphate ⇌ D-xylulose 5-phosphate(2-) + D-ribose 5-phosphate  (intracellular)
   Genes: SMA_0422

5. ATP:D-ribose-5-phosphate diphosphotransferase, EC 2.7.6.1
   H(+) + AMP + 5-phosphoribosyl diphosphate ⇌ ATP + D-ribose 5-phosphate  (intracellular)
   Genes: SMA_0023 or SMA_0937

6. D-Ribose 1,5-phosphomutase, EC 5.4.2.2, 5.4.2.7
   alpha-D-ribose 1-phosphate(2-) ⇌ D-ribose 5-phosphate  (intracellular)
   Genes: SMA_0845 or SMA_1040

7. D-ribose-5-phosphate aldose-ketose-isomerase, EC 5.3.1.20, 5.3.1.6
   D-ribulose 5-phosphate(2-) ⇌ D-ribose 5-phosphate  (intracellular)
   Genes: SMA_0844

8. D-Ribulose-5-phosphate 3-epimerase, EC 5.1.3.1
   D-xylulose 5-phosphate(2-) ⇌ D-ribulose 5-phosphate(2-)  (intracellular)
   Genes: SMA_1900

9. D-Fructose 6-phosphate:D-glyceraldehyde-3-phosphate glycolaldehyde transferase, EC 2.2.1.1
   D-xylulose 5-phosphate(2-) + D-erythrose 4-phosphate(2-) ⇌ D-glyceraldehyde 3-phosphate + beta-D-fructofuranose 6-phosphate(2-)  (intracellular)
   Genes: SMA_0422

10. ATP:D-fructose-6-phosphate 1-phosphotransferase, EC 2.7.1.11
   H(+) + D-fructofuranose 1,6-bisphosphate(4-) + ADP ⇌ ATP + beta-D-fructofuranose 6-phosphate(2-)  (intracellular)
   Genes: SMA_0901

11. alpha-D-Glucose 6-phosphate ketol-isomerase, EC 5.3.1.9
   beta-D-fructofuranose 6-phosphate(2-) ⇌ alpha-D-glucose 6-phosphate(2-)  (intracellular)
   Genes: SMA_2064

12. alpha-D-Glucose 6-phosphate ketol-isomerase, EC 5.1.3.15, 5.3.1.9
   alpha-D-glucose 6-phosphate(2-) ⇌ beta-D-glucose 6-phosphate(2-)  (intracellular)
   Genes: SMA_2064

13. D-Fructose-1,6-bisphosphate 1-phosphohydrolase, EC 3.1.3.11
   H2O + D-fructofuranose 1,6-bisphosphate(4-) ⇌ beta-D-fructofuranose 6-phosphate(2-) + phosphate  (intracellular)
   Genes: SMA_0901

14. ADP:D-fructose-6-phosphate 1-phosphotransferase, EC 2.7.1.146
   H(+) + AMP + D-fructofuranose 1,6-bisphosphate(4-) ⇌ ADP + beta-D-fructofuranose 6-phosphate(2-)  (intracellular)
   Genes: SMA_0901